One subsystem of 1292.160 (emmamglass/PATHGENN), a genome-scale metabolic model of Staphylococcus warneri: 10 reactions and 11 genes.
The model file names no subsystems; reactions are grouped by the subsystem or pathway that their identifiers have in BiGG, VMH, KEGG or MetaCyc, so a group may be only a fragment of its pathway.
Identifiers like rsc:RCFBP_11121 are KEGG genes, often of other species, which seem to stand in for this genome's matching genes.

- 4-Carboxymuconolactone + H+ -> CO2 + 3-oxoadipate-enol-lactone in the cytosol. 4-Carboxymuconolactone carboxy-lyase (EC 4.1.1.44), encoded by rsc:RCFBP_11121.
- 3-oxoadipate-enol-lactone + H2O <-> 3-Oxoadipate + H+ in the cytosol. 4-Carboxymethylbut-3-en-4-olide enol-lactonohydrolase (EC 3.1.1.24), encoded by sscu:CEP64_11260 or pgq:FK545_10920 or vni:VIBNI_A1154.
- 3-Sulfocatechol + H2O + O2 -> 2-Hydroxymuconate + 2 H+ + Sulfite in the cytosol. 2,3-dihydroxybenzenesulfonate 2,3-dioxygenase (EC 1.13.11.2), encoded by swa:A284_01915 or sdo:SD1155_08130.
- 2-Hydroxymuconate <-> 4-Oxalocrotonate in the cytosol. 4-oxalocrotonate tautomerase (EC 5.3.2.-, 5.3.2.6), encoded by sdo:SD1155_08970.
- 4-Carboxy-4-hydroxy-2-oxoadipate <-> 4-Oxalomesaconate + H2O in the cytosol. 2-Hydroxy-4-oxobutane-1,2,4-tricarboxylate 2,3-hydro-lyase (EC 4.2.1.83), encoded by ecas:ECBG_00910.
- 2,3-Dihydroxybenzoate + H+ -> CO2 + Catechol in the cytosol. 2,3-Dihydroxybenzoate carboxy-lyase (EC 4.1.1.46), encoded by psin:CAK95_14285.
- Catechol + O2 -> cis,cis-Muconate + 2 H+ in the cytosol. Catechol:oxygen 1,2-oxidoreductase(decyclizing) (EC 1.13.11.1), encoded by vin:AKJ08_1889.
- O2 + Catechol -> 2-Hydroxymuconic semialdehyde + H+ in the cytosol. Catechol:oxygen 2,3-oxidoreductase(decyclizing) (EC 1.13.11.2), encoded by swa:A284_01915 or sdo:SD1155_08130.
- NADH + O2 + H+ + Benzoate -> cis-1,2-dihydroxybenzoate + NAD in the cytosol. benzoate 1,2-dioxygenase (EC 1.14.12.10), encoded by dtm:BJL86_1203.
- NADPH + O2 + H+ + Benzoate -> NADP + cis-1,2-dihydroxybenzoate in the cytosol. rxn03898 (EC 1.14.12.10), encoded by dtm:BJL86_1203.

Genes: sscu:CEP64_11260, pgq:FK545_10920, vni:VIBNI_A1154, rsc:RCFBP_11121, vin:AKJ08_1889, swa:A284_01915, sdo:SD1155_08130, sdo:SD1155_08970, ecas:ECBG_00910, psin:CAK95_14285, dtm:BJL86_1203

Subsystem: Benzoate degradation